Metabolite Repair in an organism or community that the file does not name
Subsystem of 892_or_mb1_mdr_rdr_dp_mb2_lib_bz_fix (JorgeAEP/JorgeEspejel_MasterThesis), a genome-scale metabolic model of an organism or community that the file does not name. It holds 6 reactions and 1 gene.
The model file names no subsystems; reactions are grouped by the subsystem or pathway that their identifiers have in BiGG, VMH, KEGG or MetaCyc, so a group may be only a fragment of its pathway.

1. NADH hydratase (NADHHR)
   H2O + NADH -> (R)-NADHX  (cytosol)
   Genes: none (spontaneous)

2. NADHX epimerase (NADHXE)
   Adenosine 5'-(3-{5-[(2S)-5-carbamoyl-2-hydroxy-3,4-dihydropyridin-1-yl]-5-deoxy-?-D-ribofuranosyl} dihydrogen diphosphate) <-> (R)-NADHX  (cytosol)
   Genes: OIDAAP_06478

3. NADHX dehydratase (NADHXD)
   ADP + Adenosine 5'-(3-{5-[(2S)-5-carbamoyl-2-hydroxy-3,4-dihydropyridin-1-yl]-5-deoxy-?-D-ribofuranosyl} dihydrogen diphosphate) -> AMP + H+ + NADH + Phosphate  (cytosol)
   Genes: OIDAAP_06478

4. NADPH hydratase (NADPHHR)
   H2O + NADPH -> (R)-NADPHX  (cytosol)
   Genes: none (spontaneous)

5. NADPHX epimerase (NADPHXE)
   (R)-NADPHX <-> (S)-NADPHX  (cytosol)
   Genes: OIDAAP_06478

6. NADPHX dehydratase (NADPHXD)
   ADP + (S)-NADPHX -> AMP + H+ + NADPH + Phosphate  (cytosol)
   Genes: OIDAAP_06478